Riboflavin metabolism in an organism or community that the file does not name
Subsystem of Model Exported from COBRA Toolbox (emilpaulitz/PCM), a genome-scale metabolic model of an organism or community that the file does not name. It holds 16 reactions and 5 genes.

1. FADH2:NADP+ oxidoreductase (reversible), EC 1.5.1.30, 1.5.1.45
   NADP+ + FADH2 + 0.44804 prot_standard → NADPH + FAD; Flavin adenine dinucleotide + H+, proton  (chloroplast)
   Note: Added for modeling purpose. Some way of activating FAD must be present

2. FAD nucleotidohydrolase; 3.6.1.18
   H2O, water + FAD; Flavin adenine dinucleotide + 3.06131e-06 prot_G00464 → Adenosine 5-monophosphate + FMN; Riboflavin-5-phosphate + 2 H+, proton  (chloroplast)
   Genes: ATBur_0_2G40750

3. FAD synthase; 2.7.7.2
   Adenosine 5-triphosphate + FMN; Riboflavin-5-phosphate + H+, proton + 0.44804 prot_standard → Diphosphate, Pyrophosphate + FAD; Flavin adenine dinucleotide  (chloroplast)

4. FADH2:NADP+ oxidoreductase, EC 1.5.1.30, 1.5.1.45
   NADPH + FAD; Flavin adenine dinucleotide + H+, proton + 0.44804 prot_standard → NADP+ + FADH2  (chloroplast)
   Note: Added for modeling purpose. Some way of activating FAD must be present

5. GTP 7,8-8,9-dihydrolase (diphosphate-forming) (reversible), EC 3.5.4.25
   2 Orthophosphate + Formate + H+, proton + 2,5-Diamino-6-(5-phospho-D-ribosylamino)pyrimidin-4(3H)-one + 0.0316596 prot_G01338 → 4 H2O, water + Guanosine triphosphate  (chloroplast)
   Genes: ATBur_0_5G62930

6. GTP 7,8-8,9-dihydrolase (diphosphate-forming), EC 3.5.4.25
   4 H2O, water + Guanosine triphosphate + 0.0316596 prot_G01338 → 2 Orthophosphate + Formate + H+, proton + 2,5-Diamino-6-(5-phospho-D-ribosylamino)pyrimidin-4(3H)-one  (chloroplast)
   Genes: ATBur_0_5G62930

7. riboflavin kinase; 2.7.1.26
   Adenosine 5-triphosphate + H+, proton + Riboflavin + 0.44804 prot_standard → Adenosine 5-diphosphate + FMN; Riboflavin-5-phosphate  (chloroplast)

8. aminodioxyphosphoribosylaminopyrimidine reductase; 1.1.1.193
   NADPH + H+, proton + 5-Amino-6-(5'-phosphoribosylamino)uracil + 1.67493 prot_G01059 → NADP+ + 5-Amino-6-(5'-phospho-D-ribitylamino)uracil  (chloroplast)
   Genes: ATBur_0_4G28030

9. 5-amino-6-(5-phospho-D-ribitylamino)uracil phosphohydrolase, EC 3.1.3.104
   H2O, water + 5-Amino-6-(5'-phospho-D-ribitylamino)uracil + 3.51706 prot_G01194 → Orthophosphate + 2 H+, proton + 5-Amino-6-(1-D-ribitylamino)uracil  (chloroplast)
   Genes: ATBur_0_4G18770

10. diaminohydroxyphosphoribosylaminopyrimidine deaminase; 3.5.4.26
   H2O, water + H+, proton + 2,5-Diamino-6-(5-phospho-D-ribosylamino)pyrimidin-4(3H)-one + 2.45614 prot_G01059 → 5-Amino-6-(5'-phosphoribosylamino)uracil + Ammonia  (chloroplast)
   Genes: ATBur_0_4G28030

11. lumazine synthase; 2.5.1.78 (reversible)
   2 H2O, water + Orthophosphate + 2 H+, proton + 6,7-Dimethyl-8-(D-ribityl)lumazine + 0.44804 prot_standard → 5-Amino-6-(1-D-ribitylamino)uracil + L-3,4-Dihydroxybutan-2-one 4-phosphate  (chloroplast)

12. lumazine synthase; 2.5.1.78
   5-Amino-6-(1-D-ribitylamino)uracil + L-3,4-Dihydroxybutan-2-one 4-phosphate + 0.44804 prot_standard → 2 H2O, water + Orthophosphate + 2 H+, proton + 6,7-Dimethyl-8-(D-ribityl)lumazine  (chloroplast)

13. 5-amino-6-(5-phospho-D-ribitylamino)uracil phosphohydrolase (reversible), EC 3.1.3.104
   Orthophosphate + 2 H+, proton + 5-Amino-6-(1-D-ribitylamino)uracil + 3.51706 prot_G01194 → H2O, water + 5-Amino-6-(5'-phospho-D-ribitylamino)uracil  (chloroplast)
   Genes: ATBur_0_4G18770

14. D-ribulose 5-phosphate formate-lyase (L-3,4-dihydroxybutan-2-one 4-phosphate-forming), EC 4.1.99.12
   H+, proton + Ribulose 5-phosphate + 1.95385 prot_G01338 → Formate + L-3,4-Dihydroxybutan-2-one 4-phosphate  (chloroplast)
   Genes: ATBur_0_5G62930

15. riboflavin synthase; 2.5.1.9
   2 6,7-Dimethyl-8-(D-ribityl)lumazine + 249.053 prot_G00512 → Riboflavin + 5-Amino-6-(1-D-ribitylamino)uracil  (chloroplast)
   Genes: ATBur_0_2G20390

16. riboflavin transporter
   Riboflavin [chloroplast] → Riboflavin [cytosol]
   Note: Riboflavin produced in chloroplasts and metabolized in plastid, cytosol, mitochondrion according to Sandoval et al 2008 ( 10.1074/jbc.M803416200 )